762983.3 (emmamglass/ProbioticsAndWomensHealth): genome-scale metabolic model of Succinatimonas hippei YIT 12066
File 762983.3.sbml in the GitHub repository emmamglass/ProbioticsAndWomensHealth.

The model has 975 reactions, 1085 metabolites and 719 genes. Metabolites by compartment: cytosol 1033, extracellular 52.
The model file names no subsystems; reactions are grouped by the subsystem or pathway that their identifiers have in BiGG, VMH, KEGG or MetaCyc, so a group may be only a fragment of its pathway.

Subsystems (reactions, genes):
- Reactions with no subsystem: 86, 82
- Purine metabolism: 59, 66
- Exchange and demand reactions: 53, 0
- Transport: 44, 0
- Pyrimidine metabolism: 33, 35
- Fatty acid biosynthesis: 33, 18
- Glycolysis / Gluconeogenesis: 27, 39
- Glycine, serine and threonine metabolism: 22, 30
- Pentose and glucuronate interconversions: 21, 30
- Arginine and proline metabolism: 21, 23
- Lipopolysaccharide biosynthesis: 21, 22
- Cysteine and methionine metabolism: 19, 18
- Phenylalanine, tyrosine and tryptophan biosynthesis: 19, 26
- Valine, leucine and isoleucine biosynthesis: 17, 13
- Pentose phosphate pathway: 16, 31
- Ubiquinone and other terpenoid-quinone biosynthesis: 16, 17
- Folate biosynthesis: 15, 14
- Glycerophospholipid metabolism: 14, 12
- Porphyrin and chlorophyll metabolism: 14, 19
- Pantothenate and CoA biosynthesis: 13, 15
- Valine, leucine and isoleucine degradation: 13, 6
- Alanine, aspartate and glutamate metabolism: 13, 16
- Nicotinate and nicotinamide metabolism: 12, 16
- Fructose and mannose metabolism: 12, 22
- Starch and sucrose metabolism: 12, 17
- Histidine metabolism: 11, 11
- Vitamin B6 metabolism: 11, 11
- Terpenoid backbone biosynthesis: 11, 10
- One carbon pool by folate: 11, 8
- Pyruvate metabolism: 10, 12
- Chlorocyclohexane and chlorobenzene degradation: 10, 4
- Galactose metabolism: 10, 7
- Citrate cycle (TCA cycle): 9, 15
- Amino sugar and nucleotide sugar metabolism: 9, 8
- Riboflavin metabolism: 9, 12
- Glyoxylate and dicarboxylate metabolism: 9, 17
- Lysine biosynthesis: 9, 13
- Chloroalkane and chloroalkene degradation: 8, 7
- Thiamine metabolism: 8, 8
- Propanoate metabolism: 8, 9
- Butanoate metabolism: 8, 6
- Fatty Acid Degradation: 7, 5
- Biotin metabolism: 7, 7
- Streptomycin biosynthesis: 7, 10
- Fatty acid elongation: 7, 1
- Glutathione metabolism: 6, 6
- Glucosinolate biosynthesis: 6, 1
- Inositol phosphate metabolism: 6, 7
- Drug metabolism - other enzymes: 6, 6
- Methane metabolism: 6, 11
- Tryptophan metabolism: 6, 8
- Peptidoglycan biosynthesis: 6, 8
- Phenylalanine metabolism: 5, 11
- Selenocompound metabolism: 5, 12
- beta-Alanine metabolism: 5, 5
- Glycerolipid metabolism: 5, 6
- Toluene degradation: 4, 3
- Phosphonate and phosphinate metabolism: 3, 5
- fatty acid beta-oxidation II (peroxisome): 3, 1
- Aminobenzoate degradation: 3, 7
- Cyanoamino acid metabolism: 3, 2
- Taurine and hypotaurine metabolism: 3, 3
- Benzoate degradation: 3, 5
- Drug metabolism - cytochrome P450: 3, 1
- Nitrogen metabolism: 3, 6
- Limonene and pinene degradation: 3, 4
- D-Glutamine and D-glutamate metabolism: 3, 4
- Sulfur metabolism: 3, 3
- Nitrotoluene degradation: 3, 2
- Monoterpenoid biosynthesis: 3, 1
- Ascorbate and aldarate metabolism: 2, 2
- Naphthalene degradation: 2, 2
- Tyrosine metabolism: 2, 3
- Aminoacyl-tRNA biosynthesis: 2, 1
- molybdenum cofactor biosynthesis: 2, 3
- Sphingolipid metabolism: 2, 6
- Metabolism of xenobiotics by cytochrome P450: 2, 2
- Steroid biosynthesis: 2, 1
- Lysine degradation: 2, 2
- Carbon fixation in photosynthetic organisms: 2, 6
- Fluorobenzoate degradation: 2, 2
- D-Alanine metabolism: 2, 3
- Butirosin and neomycin biosynthesis: 2, 1
- Ether lipid metabolism: 2, 1
- pyoverdine I biosynthesis: 2, 0
- Biosynthesis of unsaturated fatty acids: 1, 6
- N-Glycan biosynthesis: 1, 3
- Kdo transfer to lipid IVA III (Chlamydia): 1, 3
- superpathway of (Kdo)2-lipid A biosynthesis: 1, 2
- Polycyclic aromatic hydrocarbon degradation: 1, 1
- Phenylpropanoid biosynthesis: 1, 1
- Steroid hormone biosynthesis: 1, 4
- Retinol metabolism: 1, 1
- 4-hydroxyphenylacetate degradation: 1, 1
- superpathway of ergosterol biosynthesis I: 1, 1
- cyanate degradation: 1, 2
- Caprolactam degradation: 1, 2
- Styrene degradation: 1, 4
- enterobacterial common antigen biosynthesis: 1, 1
- L-idonate degradation: 1, 2
- citrate lyase activation: 1, 1
- Lipoic acid metabolism: 1, 1
- Biosynthesis of ansamycins: 1, 4
- benzoyl-CoA degradation I (aerobic): 1, 1
- pyruvate fermentation to acetate and lactate I: 1, 1
- superpathway of cytosolic glycolysis (plants), pyruvate dehydrogenase and TCA cycle: 1, 1
- superpathway of seleno-compound metabolism: 1, 2
- C5-Branched dibasic acid metabolism: 1, 3
- unsaturated, even numbered fatty acid beta-oxidation: 1, 1
- glycerol degradation V: 1, 2
- beta-alanine biosynthesis II: 1, 1
- L-lysine biosynthesis I: 1, 0
- nitrate reduction V (assimilatory): 1, 0
- nitrite-dependent anaerobic methane oxidation: 1, 0
- L-methionine biosynthesis IV (archaea): 1, 0
- nitrate reduction II (assimilatory): 1, 0
- nitrate reduction I (denitrification): 1, 0
- nitrogen fixation II (flavodoxin): 1, 0
- pyrimidine deoxyribonucleotides de novo biosynthesis II: 1, 0
- iron reduction and absorption: 1, 0
- hydrogen production I: 1, 0

Biomass reaction Biomass Reaction: 0.4 Protein biosynthesis + 0.15 RNA transcription + 0.05 DNA replication + 0.05 Lipid + 0.2 Cofactor Pool + 20 H2O + 20 ATP => Biomass + 20 ADP + 20 Phosphate